One subsystem of Andres (Talon-Jost/SynCom), a genome-scale metabolic model of an organism or community that the file does not name: 10 reactions and 7 genes.

- 3 H2O + GTP -> PPi + 3 H+ + Formate + 2,5-Diamino-6-(5'-phosphoribosylamino)-4-pyrimidineone in the cytosol. GTP 7,8-8,9-dihydrolase (diphosphate-forming) (EC 3.5.4.25), encoded by gnl_DSMZ_unitig_0_quiver_consensus_6264981_6264388 or gnl_DSMZ_unitig_0_quiver_consensus_6269498_6268386.
- H2O + H+ + 2,5-Diamino-6-(5'-phosphoribosylamino)-4-pyrimidineone -> NH3 + 5-Amino-6--5-phosphoribosylaminouracil in the cytosol. 2,5-Diamino-6-hydroxy-4-(5-phosphoribosylamino)-pyrimidine 2-aminohydrolase (EC 3.5.4.26), encoded by gnl_DSMZ_unitig_0_quiver_consensus_6271355_6270276.
- NADP + 5-Amino-6--5-phosphoribitylaminouracil <-> H+ + NADPH + 5-Amino-6--5-phosphoribosylaminouracil in the cytosol. 5-amino-6-(5-phosphoribitylamino)uracil:NADP+ 1'-oxidoreductase (EC 1.1.1.193), encoded by gnl_DSMZ_unitig_0_quiver_consensus_6271355_6270276.
- D-Ribulose5-phosphate -> H+ + Formate + 3-4-dihydroxy-2-butanone4-phosphate in the cytosol. D-ribulose 5-phosphate formate-lyase (L-3,4-dihydroxybutan-2-one 4-phosphate-forming) (EC 4.1.99.12), encoded by gnl_DSMZ_unitig_0_quiver_consensus_6269498_6268416.
- 4--1-D-Ribitylamino-5-aminouracil + 3-4-dihydroxy-2-butanone4-phosphate <-> 2 H2O + Phosphate + H+ + 6-7-Dimethyl-8--1-D-ribityllumazine in the cytosol. 5-amino-6-(D-ribitylamino)uracil butanedionetransferase (EC 2.5.1.78), encoded by gnl_DSMZ_unitig_0_quiver_consensus_6268315_6267851.
- H+ + 2 6-7-Dimethyl-8--1-D-ribityllumazine -> Riboflavin + 4--1-D-Ribitylamino-5-aminouracil in the cytosol. 6,7-Dimethyl-8-(1-D-ribityl)lumazine:6,7-dimethyl-8-(1-D-ribityl)lumazine 2,3-butanediyltransferase (EC 2.5.1.9), encoded by gnl_DSMZ_unitig_0_quiver_consensus_6270198_6269545.
- Riboflavin + ATP -> H+ + ADP + FMN in the cytosol. ATP:riboflavin 5'-phosphotransferase (EC 2.7.1.26), encoded by gnl_DSMZ_unitig_0_quiver_consensus_6074851_6073973.
- ATP + FMN <-> PPi + FAD in the cytosol. ATP:FMN adenylyltransferase (EC 2.7.7.2), encoded by gnl_DSMZ_unitig_0_quiver_consensus_6074851_6073973.
- H2O + H+ + 2,5-diamino-6-ribitylamino-4(3H)-pyrimidinone 5'-phosphate -> NH3 + 5-Amino-6--5-phosphoribitylaminouracil in the cytosol. 2,5-diamino-6-ribitylamino-4(3H)-pyrimidinone 5'-phosphate deaminase (EC 3.5.4.26), encoded by gnl_DSMZ_unitig_0_quiver_consensus_6271355_6270276.
- H2O + 5-Amino-6--5-phosphoribitylaminouracil -> Phosphate + 4--1-D-Ribitylamino-5-aminouracil in the cytosol. pyrimidine phosphatase (EC 3.1.3.104), no gene assigned.

Genes: gnl_DSMZ_unitig_0_quiver_consensus_6270198_6269545, gnl_DSMZ_unitig_0_quiver_consensus_6074851_6073973, gnl_DSMZ_unitig_0_quiver_consensus_6264981_6264388, gnl_DSMZ_unitig_0_quiver_consensus_6269498_6268386, gnl_DSMZ_unitig_0_quiver_consensus_6271355_6270276, gnl_DSMZ_unitig_0_quiver_consensus_6268315_6267851, gnl_DSMZ_unitig_0_quiver_consensus_6269498_6268416

Subsystem: flavin biosynthesis I (bacteria and plants)